One subsystem of AGORA2 Lactobacillus curvatus ERR2221163, a genome-scale metabolic model of Lactobacillus curvatus ERR2221163, version 2.01: 145 reactions and 16 genes (part 2 of 2).
Reactions are grouped by the subsystem they have in other AGORA2 strains.

74. isotetradecanoyl-phosphatidate cytidylyltransferase, EC 2.7.7.41
   CTP + proton + 1,2-diisotetradecanoyl-sn-glycerol 3-phosphate (12-methyl-tridecanoyl, iso-C14) → CDP-1,2-diisotetradecanoylglycerol (12-methyl-tridecanoyl, iso-C14) + Diphosphate  (cytoplasm)
   Genes: ERR2221163.contigs.RAST.CDS.757

75. isotetradecanoyl-CDPdiacylglycerolsn-glycerol-3-phosphate 3-phosphatidyltransferase, EC 2.7.8.5
   CDP-1,2-diisotetradecanoylglycerol (12-methyl-tridecanoyl, iso-C14) + Glycerol 3-phosphate → CMP + proton + Phosphatidylglycerophosphate (12-methyltridecanoyl, iso-C14)  (cytoplasm)
   Genes: ERR2221163.contigs.RAST.CDS.394

76. isopentadecanoyl-glycerol-3-phosphate O-acyltransferase, EC 2.3.1.15
   Glycerol 3-phosphate + proton + fa3coa,Iso-C15:0 CoA Isopentadecanoyl-CoA → 1-isopentadecanoyl-sn-glycerol 3-phosphate (13-methyl-tetradecanoyl, iso-C15) + Coenzyme A  (cytoplasm)
   Genes: ERR2221163.contigs.RAST.CDS.1651 and ERR2221163.contigs.RAST.CDS.1302

77. isopentadecanoyl-1-acylglycerol-3-phosphate O-acyltransferase, EC 2.3.1.51
   1-isopentadecanoyl-sn-glycerol 3-phosphate (13-methyl-tetradecanoyl, iso-C15) + fa3coa,Iso-C15:0 CoA Isopentadecanoyl-CoA → Coenzyme A + proton + 1,2-diisopentadecanoyl-sn-glycerol 3-phosphate (13-methyl-tetradecanoyl, iso-C15)  (cytoplasm)
   Genes: ERR2221163.contigs.RAST.CDS.746

78. isopentadecanoyl-phosphatidate cytidylyltransferase, EC 2.7.7.41
   CTP + proton + 1,2-diisopentadecanoyl-sn-glycerol 3-phosphate (13-methyl-tetradecanoyl, iso-C15) → CDP-1,2-diisopentadecanoylglycerol (13-methyl-tetradecanoyl, iso-C15) + Diphosphate  (cytoplasm)
   Genes: ERR2221163.contigs.RAST.CDS.757

79. isopentadecanoyl-CDPdiacylglycerolsn-glycerol-3-phosphate 3-phosphatidyltransferase, EC 2.7.8.5
   CDP-1,2-diisopentadecanoylglycerol (13-methyl-tetradecanoyl, iso-C15) + Glycerol 3-phosphate → CMP + proton + Phosphatidylglycerophosphate (13-methyltetradecanoyl, iso-C15)  (cytoplasm)
   Genes: ERR2221163.contigs.RAST.CDS.394

80. isohexadecanoyl-glycerol-3-phosphate O-acyltransferase, EC 2.3.1.15
   Glycerol 3-phosphate + proton + fa6coa,Iso-C16:0 CoA Isohexadecanoyl-CoA → 1-isohexadecanoyl-sn-glycerol 3-phosphate (14-methyl-pentadecanoyl, iso-C16) + Coenzyme A  (cytoplasm)
   Genes: ERR2221163.contigs.RAST.CDS.1651 and ERR2221163.contigs.RAST.CDS.1302

81. isohexadecanoyl-1-acylglycerol-3-phosphate O-acyltransferase, EC 2.3.1.51
   1-isohexadecanoyl-sn-glycerol 3-phosphate (14-methyl-pentadecanoyl, iso-C16) + fa6coa,Iso-C16:0 CoA Isohexadecanoyl-CoA → Coenzyme A + proton + 1,2-diisohexadecanoyl-sn-glycerol 3-phosphate (14-methyl-pentadecanoyl, iso-C16)  (cytoplasm)
   Genes: ERR2221163.contigs.RAST.CDS.746

82. isohexadecanoyl-phosphatidate cytidylyltransferase, EC 2.7.7.41
   CTP + proton + 1,2-diisohexadecanoyl-sn-glycerol 3-phosphate (14-methyl-pentadecanoyl, iso-C16) → CDP-1,2-diisohexadecanoylglycerol (14-methyl-pentadecanoyl, iso-C16) + Diphosphate  (cytoplasm)
   Genes: ERR2221163.contigs.RAST.CDS.757

83. isohexadecanoyl-CDPdiacylglycerolsn-glycerol-3-phosphate 3-phosphatidyltransferase, EC 2.7.8.5
   CDP-1,2-diisohexadecanoylglycerol (14-methyl-pentadecanoyl, iso-C16) + Glycerol 3-phosphate → CMP + proton + Phosphatidylglycerophosphate (14-methylpentadecanoyl, iso-C16)  (cytoplasm)
   Genes: ERR2221163.contigs.RAST.CDS.394

84. isoheptadecanoyl-glycerol-3-phosphate O-acyltransferase, EC 2.3.1.15
   Glycerol 3-phosphate + fa11coa, Iso-C17:0 CoA Isoheptadecanoyl-CoA → 1-isoheptadecanoyl-sn-glycerol 3-phosphate (15-methyl-hexadecanoyl, iso-C17) + Coenzyme A  (cytoplasm)
   Genes: ERR2221163.contigs.RAST.CDS.1651 and ERR2221163.contigs.RAST.CDS.1302

85. glycerol-3-phosphate cytidylyltransferase, EC 2.7.7.39
   CTP + Glycerol 3-phosphate + proton → CDPglycerol + Diphosphate  (cytoplasm)

86. Glycerol-3-Phosphate Dehydrogenase (NAD), EC 1.1.1.94
   Glycerol 3-phosphate + Nicotinamide adenine dinucleotide ⇌ Dihydroxyacetone phosphate + proton + Nicotinamide adenine dinucleotide - reduced  (cytoplasm)
   Genes: ERR2221163.contigs.RAST.CDS.1407

87. glycerol-3-phosphate dehydrogenase (NADP), EC 1.1.1.94
   Glycerol 3-phosphate + Nicotinamide adenine dinucleotide phosphate → Dihydroxyacetone phosphate + proton + Nicotinamide adenine dinucleotide phosphate - reduced  (cytoplasm)
   Genes: ERR2221163.contigs.RAST.CDS.1407

88. glycerol-3-phosphate dehydrogenase (ubiquinone-8), EC 1.1.99.5
   Glycerol 3-phosphate + Ubiquinone-8 → Dihydroxyacetone phosphate + Ubiquinol-8  (cytoplasm)
   Genes: ERR2221163.contigs.RAST.CDS.480

89. glycerol-3-phosphate dehydrogenase (menaquinone-8), EC 1.1.99.5
   Glycerol 3-phosphate + Menaquinone 8 → Dihydroxyacetone phosphate + Menaquinol 8  (cytoplasm)
   Genes: ERR2221163.contigs.RAST.CDS.480

90. glycerol-3-phosphate dehydrogenase (demethylmenaquinone-8), EC 1.1.99.5
   2-Demethylmenaquinone 8 + Glycerol 3-phosphate → 2-Demethylmenaquinol 8 + Dihydroxyacetone phosphate  (cytoplasm)
   Genes: ERR2221163.contigs.RAST.CDS.480

91. glycerol 3 phosphate dehydrogenase FAD, EC 1.1.5.3
   Flavin adenine dinucleotide oxidized + Glycerol 3-phosphate → Dihydroxyacetone phosphate + Flavin adenine dinucleotide reduced  (cytoplasm)
   Genes: ERR2221163.contigs.RAST.CDS.480

92. isoheptadecanoyl-CDPdiacylglycerol-serine O-phosphatidyltransferase, EC 2.7.8.8
   CDP-1,2-diisoheptadecanoylglycerol (15-methyl-hexadecanoyl, iso-C17) + L-serine → CMP + proton + Phosphatidylserine (15-methyl-hexadecanoyl, iso-C17)  (cytoplasm)

93. isoheptadecanoyl-phosphatidylserine decarboxylase, EC 4.1.1.65
   proton + Phosphatidylserine (15-methyl-hexadecanoyl, iso-C17) → Carbon dioxide + Phosphatidylethanolamine (15-methyl-hexadecanoyl, iso-C17)  (cytoplasm)

94. diacylglycerol kinase (n-C12:0), EC 2.7.1.107
   1,2-Diacyl-sn-glycerol (didodecanoyl, n-C12:0) + ATP → ADP + proton + 1,2-didodecanoyl-sn-glycerol 3-phosphate  (cytoplasm)
   Genes: ERR2221163.contigs.RAST.CDS.882

95. diacylglycerol kinase (n-C14:0), EC 2.7.1.107
   1,2-Diacyl-sn-glycerol (ditetradecanoyl, n-C14:0) + ATP → ADP + proton + 1,2-ditetradecanoyl-sn-glycerol 3-phosphate  (cytoplasm)
   Genes: ERR2221163.contigs.RAST.CDS.882

96. diacylglycerol kinase (n-C14:1), EC 2.7.1.107
   1,2-Diacyl-sn-glycerol (ditetradec-7-enoyl, n-C14:1) + ATP → ADP + proton + 1,2-ditetradec-7-enoyl-sn-glycerol 3-phosphate  (cytoplasm)
   Genes: ERR2221163.contigs.RAST.CDS.882

97. diacylglycerol kinase (n-C16:0), EC 2.7.1.107
   1,2-Diacyl-sn-glycerol (dihexadecanoyl, n-C16:0) + ATP → ADP + proton + 1,2-dihexadecanoyl-sn-glycerol 3-phosphate  (cytoplasm)
   Genes: ERR2221163.contigs.RAST.CDS.882

98. diacylglycerol kinase (n-C16:1), EC 2.7.1.107
   1,2-Diacyl-sn-glycerol (dihexadec-9-enoyl, n-C16:1) + ATP → ADP + proton + 1,2-dihexadec-9-enoyl-sn-glycerol 3-phosphate  (cytoplasm)
   Genes: ERR2221163.contigs.RAST.CDS.882

99. diacylglycerol kinase (n-C18:0), EC 2.7.1.107
   1,2-Diacyl-sn-glycerol (dioctadecanoyl, n-C18:0) + ATP → ADP + proton + 1,2-dioctadecanoyl-sn-glycerol 3-phosphate  (cytoplasm)
   Genes: ERR2221163.contigs.RAST.CDS.882

100. diacylglycerol kinase (n-C18:1), EC 2.7.1.107
   1,2-Diacyl-sn-glycerol (dioctadec-11-enoyl, n-C18:1) + ATP → ADP + proton + 1,2-dioctadec-11-enoyl-sn-glycerol 3-phosphate  (cytoplasm)
   Genes: ERR2221163.contigs.RAST.CDS.882

101. Glycerophosphodiester Phosphodiesterase (Glycerophosphocholine), EC 3.1.4.2, 3.1.4.46
   sn-Glycero-3-phosphocholine + Water → Choline + Glycerol 3-phosphate + proton  (cytoplasm)
   Genes: ERR2221163.contigs.RAST.CDS.1083 or ERR2221163.contigs.RAST.CDS.1454 or ERR2221163.contigs.RAST.CDS.550

102. anteisoheptadecanoyl-Diacylglycerol kinase, EC 2.7.1.107
   1,2-Dianteisoheptadecanoyl-sn-glycerol + ATP → ADP + proton + 1,2-dianteisoheptadecanoyl-sn-glycerol 3-phosphate (14-methyl-hexadecanoyl, anteiso-C17)  (cytoplasm)
   Genes: ERR2221163.contigs.RAST.CDS.882

103. anteisopentadecanoyl-Diacylglycerol kinase, EC 2.7.1.107
   1,2-Dianteisopentadecanoyl-sn-glycerol + ATP → ADP + proton + 1,2-dianteisopentadecanoyl-sn-glycerol 3-phosphate (12-methyl-tetradecanoyl, anteiso-C15)  (cytoplasm)
   Genes: ERR2221163.contigs.RAST.CDS.882

104. isoheptadecanoyl-Diacylglycerol kinase, EC 2.7.1.107
   1,2-Diisoheptadecanoyl-sn-glycerol + ATP → ADP + proton + 1,2-diisoheptadecanoyl-sn-glycerol 3-phosphate (15-methyl-hexadecanoyl, iso-C17)  (cytoplasm)
   Genes: ERR2221163.contigs.RAST.CDS.882

105. isohexadecanoyl-Diacylglycerol kinase, EC 2.7.1.107
   1,2-Diisohexadecanoyl-sn-glycerol + ATP → ADP + proton + 1,2-diisohexadecanoyl-sn-glycerol 3-phosphate (14-methyl-pentadecanoyl, iso-C16)  (cytoplasm)
   Genes: ERR2221163.contigs.RAST.CDS.882

106. isopentadecanoyl-Diacylglycerol kinase, EC 2.7.1.107
   1,2-Diisopentadecanoyl-sn-glycerol + ATP → ADP + proton + 1,2-diisopentadecanoyl-sn-glycerol 3-phosphate (13-methyl-tetradecanoyl, iso-C15)  (cytoplasm)
   Genes: ERR2221163.contigs.RAST.CDS.882

107. isotetradecanoyl-Diacylglycerol kinase, EC 2.7.1.107
   1,2-Diisotetradecanoyl-sn-glycerol + ATP → ADP + proton + 1,2-diisotetradecanoyl-sn-glycerol 3-phosphate (12-methyl-tridecanoyl, iso-C14)  (cytoplasm)
   Genes: ERR2221163.contigs.RAST.CDS.882

108. Lysophospholipase L1 (2-acylglycerophosphoethanolamine, n-C12:0), EC 3.1.1.5
   1-Acyl-sn-glycero-3-phosphoethanolamine (n-C12:0) + Water → laurate + sn-Glycero-3-phosphoethanolamine + proton  (cytoplasm)
   Genes: ERR2221163.contigs.RAST.CDS.1029

109. Glycerophosphodiester phosphodiesterase (Glycerophosphoethanolamine), EC 3.1.4.46
   sn-Glycero-3-phosphoethanolamine + Water → Ethanolamine + Glycerol 3-phosphate + proton  (cytoplasm)
   Genes: ERR2221163.contigs.RAST.CDS.1454 or ERR2221163.contigs.RAST.CDS.1083 or ERR2221163.contigs.RAST.CDS.550

110. Lysophospholipase L1 (2-acylglycerophosphoethanolamine, n-C14:0), EC 3.1.1.5
   1-Acyl-sn-glycero-3-phosphoethanolamine (n-C14:0) + Water → sn-Glycero-3-phosphoethanolamine + proton + tetradecanoate (n-C14:0)  (cytoplasm)
   Genes: ERR2221163.contigs.RAST.CDS.1029

111. Lysophospholipase L1 (2-acylglycerophosphoethanolamine, n-C14:1), EC 3.1.1.5
   1-Acyl-sn-glycero-3-phosphoethanolamine (n-C14:1) + Water → sn-Glycero-3-phosphoethanolamine + proton + tetradecenoate (n-C14:1)  (cytoplasm)
   Genes: ERR2221163.contigs.RAST.CDS.1029

112. Lysophospholipase L1 (2-acylglycerophosphoethanolamine, n-C16:0), EC 3.1.1.5
   1-Acyl-sn-glycero-3-phosphoethanolamine (n-C16:0) + Water → sn-Glycero-3-phosphoethanolamine + proton + Hexadecanoate (n-C16:0)  (cytoplasm)
   Genes: ERR2221163.contigs.RAST.CDS.1029

113. Lysophospholipase L1 (2-acylglycerophosphoethanolamine, n-C16:1), EC 3.1.1.5
   1-Acyl-sn-glycero-3-phosphoethanolamine (n-C16:1) + Water → sn-Glycero-3-phosphoethanolamine + proton + Hexadecenoate (n-C16:1)  (cytoplasm)
   Genes: ERR2221163.contigs.RAST.CDS.1029

114. Lysophospholipase L1 (2-acylglycerophosphoethanolamine, n-C18:0), EC 3.1.1.5
   1-Acyl-sn-glycero-3-phosphoethanolamine (n-C18:0) + Water → sn-Glycero-3-phosphoethanolamine + proton + octadecanoate (n-C18:0)  (cytoplasm)
   Genes: ERR2221163.contigs.RAST.CDS.1029

115. Lysophospholipase L1 (2-acylglycerophosphoethanolamine, n-C18:1), EC 3.1.1.5
   1-Acyl-sn-glycero-3-phosphoethanolamine (n-C18:1) + Water → sn-Glycero-3-phosphoethanolamine + proton + octadecenoate (n-C18:1)  (cytoplasm)
   Genes: ERR2221163.contigs.RAST.CDS.1029

116. Lysophospholipase L1 (2-acylglycerophosphoglycerol, n-C12:0), EC 3.1.1.5
   1-Acyl-sn-glycero-3-phosphoglycerol (n-C12:0) + Water → laurate + Glycerophosphoglycerol + proton  (cytoplasm)
   Genes: ERR2221163.contigs.RAST.CDS.1029

117. Glycerophosphodiester phosphodiesterase (Glycerophosphoglycerol), EC 3.1.4.46
   Glycerophosphoglycerol + Water → Glycerol 3-phosphate + Glycerol + proton  (cytoplasm)
   Genes: ERR2221163.contigs.RAST.CDS.550 or ERR2221163.contigs.RAST.CDS.1454 or ERR2221163.contigs.RAST.CDS.1083

118. Lysophospholipase L1 (2-acylglycerophosphoglycerol, n-C14:0), EC 3.1.1.5
   1-Acyl-sn-glycero-3-phosphoglycerol (n-C14:0) + Water → Glycerophosphoglycerol + proton + tetradecanoate (n-C14:0)  (cytoplasm)
   Genes: ERR2221163.contigs.RAST.CDS.1029

119. Lysophospholipase L1 (2-acylglycerophosphoglycerol, n-C14:1), EC 3.1.1.5
   1-Acyl-sn-glycero-3-phosphoglycerol (n-C14:1) + Water → Glycerophosphoglycerol + proton + tetradecenoate (n-C14:1)  (cytoplasm)
   Genes: ERR2221163.contigs.RAST.CDS.1029

120. Lysophospholipase L1 (2-acylglycerophosphoglycerol, n-C16:0), EC 3.1.1.5
   1-Acyl-sn-glycero-3-phosphoglycerol (n-C16:0) + Water → Glycerophosphoglycerol + proton + Hexadecanoate (n-C16:0)  (cytoplasm)
   Genes: ERR2221163.contigs.RAST.CDS.1029

121. Lysophospholipase L1 (2-acylglycerophosphoglycerol, n-C16:1), EC 3.1.1.5
   1-Acyl-sn-glycero-3-phosphoglycerol (n-C16:1) + Water → Glycerophosphoglycerol + proton + Hexadecenoate (n-C16:1)  (cytoplasm)
   Genes: ERR2221163.contigs.RAST.CDS.1029

122. Lysophospholipase L1 (2-acylglycerophosphoglycerol, n-C18:0), EC 3.1.1.5
   1-Acyl-sn-glycero-3-phosphoglycerol (n-C18:0) + Water → Glycerophosphoglycerol + proton + octadecanoate (n-C18:0)  (cytoplasm)
   Genes: ERR2221163.contigs.RAST.CDS.1029

123. Lysophospholipase L1 (2-acylglycerophosphoglycerol, n-C18:1), EC 3.1.1.5
   1-Acyl-sn-glycero-3-phosphoglycerol (n-C18:1) + Water → Glycerophosphoglycerol + proton + octadecenoate (n-C18:1)  (cytoplasm)
   Genes: ERR2221163.contigs.RAST.CDS.1029

124. Lysophospholipase L2 (2-acylglycerophosphotidate, n-C12:0), EC 3.1.1.5
   2-dodecanoyl-sn-glycerol 3-phosphate + Water → laurate + Glycerol 3-phosphate + 2 proton  (cytoplasm)
   Genes: ERR2221163.contigs.RAST.CDS.1029

125. Lysophospholipase L2 (2-acylglycerophosphotidate, n-C14:0), EC 3.1.1.5
   2-tetradecanoyl-sn-glycerol 3-phosphate + Water → Glycerol 3-phosphate + 2 proton + tetradecanoate (n-C14:0)  (cytoplasm)
   Genes: ERR2221163.contigs.RAST.CDS.1029

126. Lysophospholipase L2 (2-acylglycerophosphotidate, n-C14:1), EC 3.1.1.5
   2-tetradec-7-enoyl-sn-glycerol 3-phosphate + Water → Glycerol 3-phosphate + 2 proton + tetradecenoate (n-C14:1)  (cytoplasm)
   Genes: ERR2221163.contigs.RAST.CDS.1029

127. Lysophospholipase L2 (2-acylglycerophosphotidate, n-C16:0), EC 3.1.1.5
   2-hexadecanoyl-sn-glycerol 3-phosphate + Water → Glycerol 3-phosphate + 2 proton + Hexadecanoate (n-C16:0)  (cytoplasm)
   Genes: ERR2221163.contigs.RAST.CDS.1029

128. Lysophospholipase L2 (2-acylglycerophosphotidate, n-C16:1), EC 3.1.1.5
   2-hexadec-9-enoyl-sn-glycerol 3-phosphate + Water → Glycerol 3-phosphate + 2 proton + Hexadecenoate (n-C16:1)  (cytoplasm)
   Genes: ERR2221163.contigs.RAST.CDS.1029

129. Lysophospholipase L2 (2-acylglycerophosphotidate, n-C18:0), EC 3.1.1.5
   2-octadecanoyl-sn-glycerol 3-phosphate + Water → Glycerol 3-phosphate + 2 proton + octadecanoate (n-C18:0)  (cytoplasm)
   Genes: ERR2221163.contigs.RAST.CDS.1029

130. Lysophospholipase L2 (2-acylglycerophosphotidate, n-C18:1), EC 3.1.1.5
   2-octadec-11-enoyl-sn-glycerol 3-phosphate + Water → Glycerol 3-phosphate + 2 proton + octadecenoate (n-C18:1)  (cytoplasm)
   Genes: ERR2221163.contigs.RAST.CDS.1029

131. Lysophospholipase L2 (2-acylglycerophosphoethanolamine, n-C12:0), EC 3.1.1.5
   2-Acyl-sn-glycero-3-phosphoethanolamine (n-C12:0) + Water → laurate + sn-Glycero-3-phosphoethanolamine + proton  (cytoplasm)
   Genes: ERR2221163.contigs.RAST.CDS.1029

132. Lysophospholipase L2 (2-acylglycerophosphoethanolamine, n-C14:0), EC 3.1.1.5
   2-Acyl-sn-glycero-3-phosphoethanolamine (n-C14:0) + Water → sn-Glycero-3-phosphoethanolamine + proton + tetradecanoate (n-C14:0)  (cytoplasm)
   Genes: ERR2221163.contigs.RAST.CDS.1029

133. Lysophospholipase L2 (2-acylglycerophosphoethanolamine, n-C14:1), EC 3.1.1.5
   2-Acyl-sn-glycero-3-phosphoethanolamine (n-C14:1) + Water → sn-Glycero-3-phosphoethanolamine + proton + tetradecenoate (n-C14:1)  (cytoplasm)
   Genes: ERR2221163.contigs.RAST.CDS.1029

134. Lysophospholipase L2 (2-acylglycerophosphoethanolamine, n-C16:0), EC 3.1.1.5
   2-Acyl-sn-glycero-3-phosphoethanolamine (n-C16:0) + Water → sn-Glycero-3-phosphoethanolamine + proton + Hexadecanoate (n-C16:0)  (cytoplasm)
   Genes: ERR2221163.contigs.RAST.CDS.1029

135. Lysophospholipase L2 (2-acylglycerophosphoethanolamine, n-C16:1), EC 3.1.1.5
   2-Acyl-sn-glycero-3-phosphoethanolamine (n-C16:1) + Water → sn-Glycero-3-phosphoethanolamine + proton + Hexadecenoate (n-C16:1)  (cytoplasm)
   Genes: ERR2221163.contigs.RAST.CDS.1029

136. Lysophospholipase L2 (2-acylglycerophosphoethanolamine, n-C18:0), EC 3.1.1.5
   2-Acyl-sn-glycero-3-phosphoethanolamine (n-C18:0) + Water → sn-Glycero-3-phosphoethanolamine + proton + octadecanoate (n-C18:0)  (cytoplasm)
   Genes: ERR2221163.contigs.RAST.CDS.1029

137. Lysophospholipase L2 (2-acylglycerophosphoethanolamine, n-C18:1), EC 3.1.1.5
   2-Acyl-sn-glycero-3-phosphoethanolamine (n-C18:1) + Water → sn-Glycero-3-phosphoethanolamine + proton + octadecenoate (n-C18:1)  (cytoplasm)
   Genes: ERR2221163.contigs.RAST.CDS.1029

138. Lysophospholipase L2 (2-acylglycerophosphoglycerol, n-C12:0), EC 3.1.1.5
   2-Acyl-sn-glycero-3-phosphoglycerol (n-C12:0) + Water → laurate + Glycerophosphoglycerol + proton  (cytoplasm)
   Genes: ERR2221163.contigs.RAST.CDS.1029

139. Lysophospholipase L2 (2-acylglycerophosphoglycerol, n-C14:0), EC 3.1.1.5
   2-Acyl-sn-glycero-3-phosphoglycerol (n-C14:0) + Water → Glycerophosphoglycerol + proton + tetradecanoate (n-C14:0)  (cytoplasm)
   Genes: ERR2221163.contigs.RAST.CDS.1029

140. Lysophospholipase L2 (2-acylglycerophosphoglycerol, n-C14:1), EC 3.1.1.5
   2-Acyl-sn-glycero-3-phosphoglycerol (n-C14:1) + Water → Glycerophosphoglycerol + proton + tetradecenoate (n-C14:1)  (cytoplasm)
   Genes: ERR2221163.contigs.RAST.CDS.1029

141. Lysophospholipase L2 (2-acylglycerophosphoglycerol, n-C16:0), EC 3.1.1.5
   2-Acyl-sn-glycero-3-phosphoglycerol (n-C16:0) + Water → Glycerophosphoglycerol + proton + Hexadecanoate (n-C16:0)  (cytoplasm)
   Genes: ERR2221163.contigs.RAST.CDS.1029

142. Lysophospholipase L2 (2-acylglycerophosphoglycerol, n-C16:1), EC 3.1.1.5
   2-Acyl-sn-glycero-3-phosphoglycerol (n-C16:1) + Water → Glycerophosphoglycerol + proton + Hexadecenoate (n-C16:1)  (cytoplasm)
   Genes: ERR2221163.contigs.RAST.CDS.1029

143. Lysophospholipase L2 (2-acylglycerophosphoglycerol, n-C18:0), EC 3.1.1.5
   2-Acyl-sn-glycero-3-phosphoglycerol (n-C18:0) + Water → Glycerophosphoglycerol + proton + octadecanoate (n-C18:0)  (cytoplasm)
   Genes: ERR2221163.contigs.RAST.CDS.1029

144. Lysophospholipase L2 (2-acylglycerophosphoglycerol, n-C18:1), EC 3.1.1.5
   2-Acyl-sn-glycero-3-phosphoglycerol (n-C18:1) + Water → Glycerophosphoglycerol + proton + octadecenoate (n-C18:1)  (cytoplasm)
   Genes: ERR2221163.contigs.RAST.CDS.1029

145. Malonyl-ACP synthase
   Acetoacetyl-ACP + Carbon dioxide + Coenzyme A → Acetyl-CoA + proton + Malonyl-[acyl-carrier protein]  (cytoplasm)

Subsystem: Glycerophospholipid metabolism